A KEGG organism pathway
Organism: Sulfurimonas sediminis (Prokaryotes > Bacteria > Campylobacterota > Sulfurimonas)
The steps and any description are KEGG's general ones. This genome's genes are matched to them by orthology.

Reactions:
Sulfate => Adenylyl sulfate. ATP + Sulfate <=> Diphosphate + Adenylyl sulfate (R00529, EC 2.7.7.4). Catalysed by sulfate adenylyltransferase subunit 1: cysN (FJR45_01220), cysN (FJR45_01335); sulfate adenylyltransferase subunit 2: cysD (FJR45_01235), cysD (FJR45_01340); sulfate adenylyltransferase: FJR45_04240.
Adenylyl sulfate => 3'-Phosphoadenylyl sulfate. ATP + Adenylyl sulfate <=> ADP + 3'-Phosphoadenylyl sulfate (R00509, EC 2.7.1.25). Catalysed by adenylylsulfate kinase: cysC (FJR45_01210), cysC (FJR45_01215).
Thiosulfate => Sulfate. Thiosulfate + 5 H2O + 8 Ferricytochrome c <=> 2 Sulfate + 8 Ferrocytochrome c + 10 H+ (R10151). Catalysed by L-cysteine S-thiosulfotransferase: soxA (FJR45_07375); L-cysteine S-thiosulfotransferase: soxX (FJR45_07390); S-sulfosulfanyl-L-cysteine sulfohydrolase: soxB (FJR45_07370); sulfane dehydrogenase subunit SoxC: soxC (FJR45_11880); sulfur-oxidizing protein SoxY: soxY (FJR45_07385), FJR45_11890; sulfur-oxidizing protein SoxZ: soxZ (FJR45_07380), soxZ (FJR45_11895); S-disulfanyl-L-cysteine oxidoreductase SoxD: FJR45_11885.
Hydrogen sulfide => L-Cysteine. O-Acetyl-L-serine + Hydrogen sulfide <=> L-Cysteine + Acetate (R00897, EC 2.5.1.47). Catalysed by cysteine synthase: cysK (FJR45_10160).

This pathway is Sulfur cycle - Sulfurimonas sediminis.
KEGG pathway ssei01320
Class: Pathway map

Modules complete in this genome:
Cysteine biosynthesis, serine => cysteine (M00021)
Sulfur oxidation, SOX system, thiosulfate => sulfate (M00595)
